One subsystem of Path2Models BMID000000142818, a genome-scale metabolic model of Chlamydia trachomatis serovar G (strain G/9768): 4 reactions and 2 genes.
The model assigns no subsystems; reactions are grouped by the KEGG pathway of their KEGG reaction, so a group may be only a fragment of its pathway. Arrows are two-way because the pipeline did not curate directions.

reaction | equation | compartment | EC | gene rule | PMID
Nicotinate D-ribonucleotide phosphohydrolase | nicotinate beta-D-ribonucleotide + H2O <-> beta-D-ribosylnicotinate + phosphate | intracellular | 3.1.3.5 | G9768_01120 | -
NADP+ 2'-phosphohydrolase | H2O + NADP(+) <-> NAD(+) + phosphate | intracellular | 3.1.3.- | - | -
NAD+ phosphohydrolase | H2O + NAD(+) <-> 2 H(+) + AMP + beta-nicotinamide D-ribonucleotide | intracellular | 3.6.1.22, 3.6.1.9, 6.5.1.2 | - | -
Nicotinamide ribonucleotide phosphohydrolase | H2O + beta-nicotinamide D-ribonucleotide <-> beta-nicotinamide D-riboside + phosphate | intracellular | 3.1.3.5 | G9768_01120 or MetaCyc_GJU4_229_MONOMER | -

Genes: G9768_01120, MetaCyc_GJU4_229_MONOMER

Subsystem: Nicotinate and nicotinamide metabolism